One subsystem of AGORA2 Enterococcus faecium VRE 108, a genome-scale metabolic model of Enterococcus faecium VRE 108, version 2.01: 12 reactions and 4 genes.

- Glyceraldehyde 3-phosphate + proton + Pyruvate -> Carbon dioxide + 1-deoxy-D-xylulose 5-phosphate in the cytosol. 1-deoxy-D-xylulose 5-phosphate synthase (EC 4.1.3.37), encoded by 1157472.3.1804.peg.
- 1-deoxy-D-xylulose 5-phosphate + proton + Nicotinamide adenine dinucleotide phosphate - reduced -> 2-C-methyl-D-erythritol 4-phosphate + Nicotinamide adenine dinucleotide phosphate in the cytosol. 1-deoxy-D-xylulose reductoisomerase (EC 1.1.1.267), no gene assigned.
- 2-C-methyl-D-erythritol 4-phosphate + CTP + proton -> 4-(cytidine 5-diphospho)-2-C-methyl-D-erythritol + Diphosphate in the cytosol. 2-C-methyl-D-erythritol 4-phosphate cytidylyltransferase (EC 2.7.7.60), no gene assigned.
- 4-(cytidine 5-diphospho)-2-C-methyl-D-erythritol + ATP -> 2-phospho-4-(cytidine 5-diphospho)-2-C-methyl-D-erythritol + ADP + proton in the cytosol. 4-(cytidine 5-diphospho)-2-C-methyl-D-erythritol kinase (EC 2.7.1.148), encoded by SM5_RS06620.
- 2-phospho-4-(cytidine 5-diphospho)-2-C-methyl-D-erythritol -> 2-C-methyl-D-erythritol 2,4-cyclodiphosphate + CMP in the cytosol. 2-C-methyl-D-erythritol 2,4-cyclodiphosphate synthase (EC 4.6.1.12), no gene assigned.
- 2-C-methyl-D-erythritol 2,4-cyclodiphosphate + Nicotinamide adenine dinucleotide - reduced -> 1-hydroxy-2-methyl-2-(E)-butenyl 4-diphosphate + Water + Nicotinamide adenine dinucleotide in the cytosol. 2C-methyl-D-erythritol 2,4 cyclodiphosphate dehydratase (EC 1.17.7.1), no gene assigned.
- 1-hydroxy-2-methyl-2-(E)-butenyl 4-diphosphate + proton + Nicotinamide adenine dinucleotide - reduced -> Dimethylallyl diphosphate + Water + Nicotinamide adenine dinucleotide in the cytosol. 1-hydroxy-2-methyl-2-(E)-butenyl 4-diphosphate reductase (dmpp) (EC 1.17.1.2), no gene assigned.
- 2-trans,6-trans,10-trans-geranylgeranyl diphosphate(3-) + Isopentenyl diphosphate -> all-trans-Pentaprenyl diphosphate + Diphosphate in the cytosol. geranylgeranyltranstransferase (EC 2.5.1.81), encoded by SM5_RS05920 or SM5_RS05915.
- Isopentenyl diphosphate + all-trans-Pentaprenyl diphosphate -> all-trans-Hexaprenyl diphosphate + Diphosphate in the cytosol. trans-pentaprenyltranstransferase (EC 2.5.1.90), encoded by SM5_RS05920 or SM5_RS05915.
- all-trans-Hexaprenyl diphosphate + Isopentenyl diphosphate -> all-trans-Heptaprenyl diphosphate + Diphosphate in the cytosol. trans-hexaprenyltranstransferase (EC 2.5.1.30), encoded by SM5_RS05915 and SM5_RS05920.
- all-trans-Heptaprenyl diphosphate + Isopentenyl diphosphate -> all-trans-Octaprenyl diphosphate + Diphosphate in the cytosol. all-trans-Heptaprenyltransferase (EC 2.5.1.90), no gene assigned.
- Farnesyl diphosphate + 4 Isopentenyl diphosphate -> all-trans-Heptaprenyl diphosphate + 4 Diphosphate in the cytosol. prenyl transferase (EC 2.5.1.30), no gene assigned.

Subsystem: Terpenoid backbone biosynthesis